Path2Models BMID000000140581: Carbon fixation pathways in prokaryotes
Organism: Rhodopseudomonas palustris (strain BisB18)
36 reactions and 119 genes.
The model assigns no subsystems; reactions are grouped by the KEGG pathway of their KEGG reaction, so a group may be only a fragment of its pathway. Arrows are two-way because the pipeline did not curate directions.

1. Succinate:CoA ligase (ADP-forming), EC 6.2.1.4, 6.2.1.5
   ADP + phosphate + succinyl-CoA(5-) <-> CoA + succinate(2-) + ATP  (intracellular)
   Genes: RPC_0192 or RPC_0193
   KEGG R00405

2. Succinate:(acceptor) oxidoreductase, EC 1.3.5.1, 1.3.99.1
   H(+) + succinate(2-) + FAD <-> H(+) + FADH2 + fumarate(2-)  (intracellular)
   Genes: RPC_0068 or RPC_0070 or RPC_0071 or RPC_0072
   KEGG R00408

3. (S)-malate hydro-lyase (fumarate-forming), EC 4.2.1.2
   H2O + fumarate(2-) <-> (S)-malate  (intracellular)
   Genes: RPC_1533 or RPC_3271 or MetaCyc_GH3E_3313_MONOMER
   KEGG R01082

4. (S)-malate:NAD+ oxidoreductase, EC 1.1.1.299, 1.1.1.37, 1.1.1.38
   H(+) + NADH(2-) + oxaloacetate <-> NAD(+) + (S)-malate  (intracellular)
   Genes: RPC_0194 or RPC_4584 or MetaCyc_GH3E_198_MONOMER
   KEGG R00342

5. succinyl-CoA:malate CoA-transferase, EC 2.8.3.-
   succinyl-CoA(5-) + (S)-malate <-> (S)-malyl-CoA + succinate(2-)  (intracellular)
   Genes: RPC_0192 or RPC_0193
   KEGG R00406

6. (3S)-3-carboxy-3-hydroxypropanoyl-CoA glyoxylate-lyase (acetyl-CoA-forming), EC 4.1.3.24
   acetyl-CoA(4-) + glyoxylate <-> (S)-malyl-CoA  (intracellular)
   Genes: MetaCyc_GH3E_237_MONOMER
   KEGG R00473

7. (S)-3-Hydroxybutanoyl-CoA:NAD+ oxidoreductase, EC 1.1.1.157, 1.1.1.211, 1.1.1.35
   H(+) + NADH(2-) + acetoacetyl-CoA(4-) <-> (S)-3-hydroxybutanoyl-CoA(4-) + NAD(+)  (intracellular)
   Genes: RPC_0735 or RPC_2226 or RPC_4878
   KEGG R01975

8. (S)-3-Hydroxybutanoyl-CoA hydro-lyase, EC 4.2.1.-, 4.2.1.116, 4.2.1.17, 4.2.1.55
   H2O + crotonoyl-CoA(4-) <-> (S)-3-hydroxybutanoyl-CoA(4-)  (intracellular)
   Genes: RPC_0344 or RPC_0735 or RPC_1036 or RPC_1738 or RPC_3092 or RPC_0858 or MetaCyc_GH3E_559_MONOMER or MetaCyc_GH3E_641_MONOMER or MetaCyc_GH3E_695_MONOMER or MetaCyc_GH3E_864_MONOMER or MetaCyc_GH3E_870_MONOMER or MetaCyc_GH3E_1049_MONOMER or MetaCyc_GH3E_1168_MONOMER or MetaCyc_GH3E_1761_MONOMER or MetaCyc_GH3E_2228_MONOMER or MetaCyc_GH3E_2728_MONOMER or MetaCyc_GH3E_4547_MONOMER
   KEGG R03026

9. 5-methyltetrahydrofolate:NAD+ oxidoreductase, EC 1.5.1.20
   H(+) + NADH(2-) + (6R)-5,10-methylenetetrahydrofolate <-> 5-methyltetrahydrofolate(2-) + NAD(+)  (intracellular)
   Genes: RPC_3734 or MetaCyc_GH3E_3786_MONOMER
   KEGG R07168

10. isocitrate hydro-lyase (cis-aconitate-forming), EC 4.2.1.3
   H2O + cis-aconitate(3-) <-> isocitrate(3-)  (intracellular)
   Genes: RPC_0204
   KEGG R01900

11. Isocitrate:NADP+ oxidoreductase (decarboxylating), EC 1.1.1.42
   CO(2) + 2-oxoglutarate + NADPH <-> NADP(+) + isocitrate(3-)  (intracellular)
   Genes: RPC_1576
   KEGG R00267

12. 3-oxopropanoate:NADP+ oxidoreductase (CoA-malonylating), EC 1.2.1.-, 1.2.1.18, 1.2.1.75
   H(+) + malonyl-CoA(5-) + NADPH <-> CoA + 3-oxopropanoate + NADP(+)  (intracellular)
   Genes: RPC_3095
   KEGG R00740

13. 5,10-methylenetetrahydrofolate:NADP+ oxidoreductase, EC 1.5.1.5
   (6R)-5,10-methylenetetrahydrofolate + NADP(+) <-> (6R)-5,10-methenyltetrahydrofolate + NADPH  (intracellular)
   Genes: RPC_0059 or MetaCyc_GH3E_61_MONOMER
   KEGG R01220

14. 5,10-Methenyltetrahydrofolate 5-hydrolase (decyclizing), EC 3.5.4.9, 6.3.4.3
   H2O + (6R)-5,10-methenyltetrahydrofolate <-> H(+) + 10-formyltetrahydrofolate(2-)  (intracellular)
   Genes: RPC_0059 or MetaCyc_GH3E_61_MONOMER
   KEGG R01655

15. Formate:tetrahydrofolate ligase (ADP-forming), EC 3.5.4.9, 6.3.4.3
   ATP + formate + (6S)-5,6,7,8-tetrahydrofolate <-> 10-formyltetrahydrofolate(2-) + ADP + phosphate  (intracellular)
   Genes: RPC_0023 or RPC_2325 or MetaCyc_GH3E_61_MONOMER
   KEGG R00943

16. formate:NADP+ oxidoreductase, EC 1.2.1.2, 1.2.1.43
   formate + NADP(+) <-> CO(2) + NADPH  (intracellular)
   Genes: RPC_4578 or RPC_4643 or RPC_4645 or RPC_4647 or MetaCyc_GH3E_4648_MONOMER or MetaCyc_GH3E_4716_MONOMER
   KEGG R00134

17. 2-oxoglutarate:ferredoxin oxidoreductase (decarboxylating), EC 1.2.7.3
   2 H(+) + CO(2) + 2 reduced ferredoxin + succinyl-CoA(5-) <-> CoA + 2 oxidized ferredoxin + 2-oxoglutarate  (intracellular)
   Genes: RPC_0695 or RPC_0696 or RPC_0697 or RPC_0183 or RPC_0190 or RPC_0191 or RPC_2493
   KEGG R01197

18. carbon-monoxide,water:ferredoxin oxidoreductase, EC 1.2.7.4
   CO(2) + reduced ferredoxin <-> oxidized ferredoxin + H2O + carbon monoxide(1+)  (intracellular)
   Genes: RPC_1439 or RPC_1632 or RPC_3083 or RPC_4498 or RPC_4499 or RPC_4528 or RPC_4530
   KEGG R07157

19. pyruvate:ferredoxin 2-oxidoreductase (CoA-acetylating), EC 1.2.7.-, 1.2.7.1
   H(+) + CO(2) + reduced ferredoxin + acetyl-CoA(4-) <-> CoA + oxidized ferredoxin + pyruvate  (intracellular)
   Genes: RPC_0183 or RPC_1080 or RPC_1163 or RPC_2489 or RPC_2490 or RPC_2492 or RPC_2493 or RPC_2980 or RPC_0704 or MetaCyc_GH3E_707_MONOMER
   KEGG R01196

20. ATP:pyruvate,phosphate phosphotransferase, EC 2.7.9.1
   pyruvate + ATP + phosphate <-> H(+) + diphosphate(3-) + AMP + phosphoenolpyruvate  (intracellular)
   Genes: RPC_4343 or MetaCyc_GH3E_4409_MONOMER
   KEGG R00206

21. phosphate:oxaloacetate carboxy-lyase (adding phosphate;phosphoenolpyruvate-forming), EC 4.1.1.31
   H(+) + oxaloacetate + phosphate <-> CO(2) + H2O + phosphoenolpyruvate  (intracellular)
   Genes: RPC_1684 or RPC_0599
   KEGG R00345

22. ATP:pyruvate,water phosphotransferase, EC 2.7.9.2
   H2O + pyruvate + ATP <-> 2 H(+) + AMP + phosphoenolpyruvate + phosphate  (intracellular)
   Genes: RPC_2956 or RPC_3982
   KEGG R00199

23. Acetate:CoA ligase (AMP-forming), EC 6.2.1.1
   diphosphate(3-) + AMP + acetyl-CoA(4-) <-> CoA + acetate + ATP  (intracellular)
   Genes: RPC_0042 or RPC_3090 or MetaCyc_GH3E_42_MONOMER
   KEGG R00235

24. ATP:acetate phosphotransferase, EC 2.7.2.1, 2.7.2.15
   acetyl phosphate(2-) + ADP <-> acetate + ATP  (intracellular)
   Genes: RPC_0642 or RPC_0833 or RPC_1078 or RPC_1180 or RPC_2006 or RPC_3806 or MetaCyc_GH3E_652_MONOMER or MetaCyc_GH3E_845_MONOMER or MetaCyc_GH3E_1091_MONOMER or MetaCyc_GH3E_1194_MONOMER or MetaCyc_GH3E_2031_MONOMER or MetaCyc_GH3E_3860_MONOMER
   KEGG R00315

25. Pyruvate:carbon-dioxide ligase (ADP-forming), EC 6.4.1.1
   pyruvate + ATP + bicarbonate <-> H(+) + oxaloacetate + ADP + phosphate  (intracellular)
   KEGG R00344

26. acetyl-CoA:oxaloacetate C-acetyltransferase [(pro-S)-carboxymethyl-forming, ADP-phosphorylating], EC 2.3.3.8, 4.1.3.6
   CoA + citrate + ATP <-> acetyl-CoA(4-) + oxaloacetate + ADP + phosphate  (intracellular)
   Genes: RPC_2450 or RPC_0233
   KEGG R00352

27. Acetyl-CoA:acetyl-CoA C-acetyltransferase, EC 2.3.1.16, 2.3.1.9
   CoA + acetoacetyl-CoA(4-) <-> 2 acetyl-CoA(4-)  (intracellular)
   Genes: RPC_0504 or RPC_0636 or RPC_0641 or RPC_0736 or RPC_0832 or RPC_1050 or RPC_2005 or RPC_2194 or RPC_2228 or RPC_3100
   KEGG R00238

28. acetyl-CoA:phosphate acetyltransferase, EC 2.3.1.8
   CoA + acetyl phosphate(2-) <-> acetyl-CoA(4-) + phosphate  (intracellular)
   Genes: RPC_0834 or RPC_2007 or MetaCyc_GH3E_653_MONOMER or MetaCyc_GH3E_846_MONOMER or MetaCyc_GH3E_1092_MONOMER or MetaCyc_GH3E_2032_MONOMER
   KEGG R00230

29. Acetyl-CoA:carbon-dioxide ligase (ADP-forming), EC 6.4.1.2
   H(+) + malonyl-CoA(5-) + ADP + phosphate <-> acetyl-CoA(4-) + ATP + bicarbonate  (intracellular)
   Genes: RPC_0390 or RPC_0528 or RPC_2868 or RPC_2869
   KEGG R00742

30. Propanoyl-CoA:carbon-dioxide ligase (ADP-forming), EC 6.4.1.3
   H(+) + (S)-methylmalonyl-CoA(5-) + ADP + phosphate <-> ATP + bicarbonate + propionyl-CoA(4-)  (intracellular)
   Genes: RPC_3352 or RPC_3397
   KEGG R01859

31. (3S)-citryl-CoA oxaloacetate-lyase (acetyl-CoA-forming), EC 4.1.3.34
   acetyl-CoA(4-) + oxaloacetate <-> (3S)-citryl-CoA(6-)  (intracellular)
   Genes: MetaCyc_GH3E_237_MONOMER
   KEGG R00354

32. citrate hydro-lyase (cis-aconitate-forming), EC 4.2.1.3, 4.2.1.4
   H2O + cis-aconitate(3-) <-> citrate  (intracellular)
   Genes: RPC_0204 or MetaCyc_GH3E_208_MONOMER
   KEGG R01325

33. (R)-Methylmalonyl-CoA CoA-carbonylmutase, EC 5.4.99.2
   succinyl-CoA(5-) <-> (R)-methylmalonyl-CoA(5-)  (intracellular)
   Genes: RPC_1760 or RPC_1762
   KEGG R00833

34. Methylmalonyl-CoA epimerase, EC 5.1.99.1
   (R)-methylmalonyl-CoA(5-) <-> (S)-methylmalonyl-CoA(5-)  (intracellular)
   Genes: RPC_2420
   KEGG R02765

35. 3-Hydroxypropionyl-CoA hydro-lyase, EC 4.2.1.116, 4.2.1.17
   H2O + acryloyl-CoA(4-) <-> 3-hydroxypropanoyl-CoA(4-)  (intracellular)
   Genes: RPC_0344 or RPC_0735 or RPC_1036 or RPC_1738 or RPC_3092
   KEGG R03045

36. (3S)-citramalyl-CoA hydro-lyase (mesaconyl-C4-CoA-forming)
   (3S)-citramalyl-CoA(5-) <-> mesaconyl-C4-CoA + H2O  (intracellular)
   Genes: RPC_4267
   KEGG R09282

Genes: RPC_0042, RPC_3090, MetaCyc_GH3E_42_MONOMER, RPC_0695, RPC_0696, RPC_0697, RPC_0183, RPC_0190, RPC_0191, RPC_2493, RPC_0192, RPC_0193, RPC_1533, RPC_3271, MetaCyc_GH3E_3313_MONOMER, RPC_0204, MetaCyc_GH3E_208_MONOMER, RPC_0194, RPC_4584, MetaCyc_GH3E_198_MONOMER, RPC_0735, RPC_2226, RPC_4878, RPC_0344, RPC_1036, RPC_1738, RPC_3092, RPC_0858, MetaCyc_GH3E_559_MONOMER, MetaCyc_GH3E_641_MONOMER, MetaCyc_GH3E_695_MONOMER, MetaCyc_GH3E_864_MONOMER, MetaCyc_GH3E_870_MONOMER, MetaCyc_GH3E_1049_MONOMER, MetaCyc_GH3E_1168_MONOMER, MetaCyc_GH3E_1761_MONOMER, MetaCyc_GH3E_2228_MONOMER, MetaCyc_GH3E_2728_MONOMER, MetaCyc_GH3E_4547_MONOMER, RPC_0504, RPC_0636, RPC_0641, RPC_0736, RPC_0832, RPC_1050, RPC_2005, RPC_2194, RPC_2228, RPC_3100, RPC_1760, RPC_1762, RPC_2420, RPC_3352, RPC_3397, RPC_0834, RPC_2007, MetaCyc_GH3E_653_MONOMER, MetaCyc_GH3E_846_MONOMER, MetaCyc_GH3E_1092_MONOMER, MetaCyc_GH3E_2032_MONOMER, RPC_0642, RPC_0833, RPC_1078, RPC_1180, RPC_2006, RPC_3806, MetaCyc_GH3E_652_MONOMER, MetaCyc_GH3E_845_MONOMER, MetaCyc_GH3E_1091_MONOMER, MetaCyc_GH3E_1194_MONOMER, MetaCyc_GH3E_2031_MONOMER, MetaCyc_GH3E_3860_MONOMER, RPC_1576, RPC_1684, RPC_0599, RPC_4343, MetaCyc_GH3E_4409_MONOMER, RPC_0390, RPC_0528, RPC_2868, RPC_2869, RPC_3095, RPC_0068, RPC_0070, RPC_0071, RPC_0072, RPC_3734, MetaCyc_GH3E_3786_MONOMER, RPC_0059, MetaCyc_GH3E_61_MONOMER, RPC_1439, RPC_1632, RPC_3083, RPC_4498, RPC_4499, RPC_4528, RPC_4530, RPC_0023, RPC_2325, RPC_1080, RPC_1163, RPC_2489, RPC_2490, RPC_2492, RPC_2980, RPC_0704, MetaCyc_GH3E_707_MONOMER, RPC_2450, RPC_0233, RPC_2956, RPC_3982, RPC_4578, RPC_4643, RPC_4645, RPC_4647, MetaCyc_GH3E_4648_MONOMER, MetaCyc_GH3E_4716_MONOMER, RPC_4267, MetaCyc_GH3E_237_MONOMER